Model Exported from COBRA Toolbox (emilpaulitz/PCM): SLIME pseudo reaction (part 2 of 2)
Organism: Arabidopsis thaliana
210 reactions.

reaction | equation | compartment | EC | gene rule | PMID
SLIMEr_1286: SLIME reaction | [GL0301] TG(16:1(7Z)/16:1(7Z)/16:1(7Z)) [plastoglobuli] -> 3 FA 16:1(7Z) chain [chloroplast] + TG backbone [chloroplast] | several | - | - | -
SLIMEr_1287: SLIME reaction | [GL0301] TG(16:0/16:0/16:3(7Z,10Z,13Z)) [plastoglobuli] -> 2 FA 16:0 chain [chloroplast] + FA 16:3(7Z,10Z,13Z) chain [chloroplast] + TG backbone [chloroplast] | several | - | - | -
SLIMEr_1288: SLIME reaction | [GL0301] TG(16:2(7Z,10Z)/16:2(7Z,10Z)/16:0) [plastoglobuli] -> FA 16:0 chain [chloroplast] + 2 FA 16:2(7Z,10Z) chain [chloroplast] + TG backbone [chloroplast] | several | - | - | -
SLIMEr_1289: SLIME reaction | [GL0301] TG(16:1(7Z)_16:1(7Z)_16:2(7Z,10Z)) [plastoglobuli] -> 2 FA 16:1(7Z) chain [chloroplast] + FA 16:2(7Z,10Z) chain [chloroplast] + TG backbone [chloroplast] | several | - | - | -
SLIMEr_1290: SLIME reaction | [GL0301] TG(16:1(7Z)/16:0/16:3(7Z,10Z,13Z)) [plastoglobuli] -> FA 16:0 chain [chloroplast] + FA 16:1(7Z) chain [chloroplast] + FA 16:3(7Z,10Z,13Z) chain [chloroplast] + TG backbone [chloroplast] | several | - | - | -
SLIMEr_1291: SLIME reaction | [GL0301] TG(16:2(7Z,10Z)/16:3(7Z,10Z,13Z)/16:0) [plastoglobuli] -> FA 16:0 chain [chloroplast] + FA 16:2(7Z,10Z) chain [chloroplast] + FA 16:3(7Z,10Z,13Z) chain [chloroplast] + TG backbone [chloroplast] | several | - | - | -
SLIMEr_1292: SLIME reaction | [GL0301] TG(16:1(7Z)_16:2(7Z,10Z)_16:2(7Z,10Z)) [plastoglobuli] -> FA 16:1(7Z) chain [chloroplast] + 2 FA 16:2(7Z,10Z) chain [chloroplast] + TG backbone [chloroplast] | several | - | - | -
SLIMEr_1293: SLIME reaction | [GL0301] TG(16:1(7Z)/16:1(7Z)/16:3(7Z,10Z,13Z)) [plastoglobuli] -> 2 FA 16:1(7Z) chain [chloroplast] + FA 16:3(7Z,10Z,13Z) chain [chloroplast] + TG backbone [chloroplast] | several | - | - | -
SLIMEr_1294: SLIME reaction | [GL0301] TG(16:1(7Z)_16:2(7Z,10Z)_16:3(7Z,10Z,13Z)) [plastoglobuli] -> FA 16:1(7Z) chain [chloroplast] + FA 16:2(7Z,10Z) chain [chloroplast] + FA 16:3(7Z,10Z,13Z) chain [chloroplast] + TG backbone [chloroplast] | several | - | - | -
SLIMEr_1295: SLIME reaction | [GL0301] TG(16:2(7Z,10Z)/16:2(7Z,10Z)/16:2(7Z,10Z)) [plastoglobuli] -> 3 FA 16:2(7Z,10Z) chain [chloroplast] + TG backbone [chloroplast] | several | - | - | -
SLIMEr_1296: SLIME reaction | [GL0301] TG(16:2(7Z,10Z)_16:2(7Z,10Z)_16:3(7Z,10Z,13Z)) [plastoglobuli] -> 2 FA 16:2(7Z,10Z) chain [chloroplast] + FA 16:3(7Z,10Z,13Z) chain [chloroplast] + TG backbone [chloroplast] | several | - | - | -
SLIMEr_1297: SLIME reaction | [GL0301] TG(16:2(7Z,10Z)/16:3(7Z,10Z,13Z)/16:3(7Z,10Z,13Z)) [plastoglobuli] -> FA 16:2(7Z,10Z) chain [chloroplast] + 2 FA 16:3(7Z,10Z,13Z) chain [chloroplast] + TG backbone [chloroplast] | several | - | - | -
SLIMEr_1299: SLIME reaction | [GL0301] TG(16:0/16:0/18:0) [plastoglobuli] -> 2 FA 16:0 chain [chloroplast] + FA 18:0 chain [chloroplast] + TG backbone [chloroplast] | several | - | - | -
SLIMEr_1301: SLIME reaction | [GL0301] TG(16:0_16:0_18:1(9Z)) [plastoglobuli] -> 2 FA 16:0 chain [chloroplast] + FA 18:1(9Z) chain [chloroplast] + TG backbone [chloroplast] | several | - | - | -
SLIMEr_1302: SLIME reaction | [GL0301] TG(16:1(7Z)/16:0/18:0) [plastoglobuli] -> FA 16:0 chain [chloroplast] + FA 16:1(7Z) chain [chloroplast] + FA 18:0 chain [chloroplast] + TG backbone [chloroplast] | several | - | - | -
SLIMEr_1304: SLIME reaction | [GL0301] TG(16:0_16:1(7Z)_18:1(9Z)) [plastoglobuli] -> FA 16:0 chain [chloroplast] + FA 16:1(7Z) chain [chloroplast] + FA 18:1(9Z) chain [chloroplast] + TG backbone [chloroplast] | several | - | - | -
SLIMEr_1305: SLIME reaction | [GL0301] TG(16:1(7Z)/16:1(7Z)/18:0) [plastoglobuli] -> 2 FA 16:1(7Z) chain [chloroplast] + FA 18:0 chain [chloroplast] + TG backbone [chloroplast] | several | - | - | -
SLIMEr_1306: SLIME reaction | [GL0301] TG(16:0/16:0/18:2(9Z,12Z)) [plastoglobuli] -> 2 FA 16:0 chain [chloroplast] + FA 18:2(9Z,12Z) chain [chloroplast] + TG backbone [chloroplast] | several | - | - | -
SLIMEr_1308: SLIME reaction | [GL0301] TG(16:0_16:0_18:3(9Z,12Z,15Z)) [plastoglobuli] -> 2 FA 16:0 chain [chloroplast] + FA 18:3(9Z,12Z,15Z) chain [chloroplast] + TG backbone [chloroplast] | several | - | - | -
SLIMEr_1309: SLIME reaction | [GL0301] TG(16:0_16:2(7Z,10Z)_18:1(9Z)) [plastoglobuli] -> FA 16:0 chain [chloroplast] + FA 16:2(7Z,10Z) chain [chloroplast] + FA 18:1(9Z) chain [chloroplast] + TG backbone [chloroplast] | several | - | - | -
SLIMEr_1310: SLIME reaction | [GL0301] TG(16:0_16:1(7Z)_18:2(9Z,12Z)) [plastoglobuli] -> FA 16:0 chain [chloroplast] + FA 16:1(7Z) chain [chloroplast] + FA 18:2(9Z,12Z) chain [chloroplast] + TG backbone [chloroplast] | several | - | - | -
SLIMEr_1311: SLIME reaction | [GL0301] TG(16:1(7Z)_16:1(7Z)_18:1(9Z)) [plastoglobuli] -> 2 FA 16:1(7Z) chain [chloroplast] + FA 18:1(9Z) chain [chloroplast] + TG backbone [chloroplast] | several | - | - | -
SLIMEr_1312: SLIME reaction | [GL0301] TG(16:1(7Z)/16:2(7Z,10Z)/18:0) [plastoglobuli] -> FA 16:1(7Z) chain [chloroplast] + FA 16:2(7Z,10Z) chain [chloroplast] + FA 18:0 chain [chloroplast] + TG backbone [chloroplast] | several | - | - | -
SLIMEr_1313: SLIME reaction | [GL0301] TG(18:2(9Z,12Z)/16:2(7Z,10Z)/16:0) [plastoglobuli] -> FA 16:0 chain [chloroplast] + FA 16:2(7Z,10Z) chain [chloroplast] + FA 18:2(9Z,12Z) chain [chloroplast] + TG backbone [chloroplast] | several | - | - | -
SLIMEr_1314: SLIME reaction | [GL0301] TG(16:0_16:1(7Z)_18:3(9Z,12Z,15Z)) [plastoglobuli] -> FA 16:0 chain [chloroplast] + FA 16:1(7Z) chain [chloroplast] + FA 18:3(9Z,12Z,15Z) chain [chloroplast] + TG backbone [chloroplast] | several | - | - | -
SLIMEr_1315: SLIME reaction | [GL0301] TG(16:1(7Z)_16:2(7Z,10Z)_18:1(9Z)) [plastoglobuli] -> FA 16:1(7Z) chain [chloroplast] + FA 16:2(7Z,10Z) chain [chloroplast] + FA 18:1(9Z) chain [chloroplast] + TG backbone [chloroplast] | several | - | - | -
SLIMEr_1316: SLIME reaction | [GL0301] TG(16:1(7Z)_16:1(7Z)_18:2(9Z,12Z)) [plastoglobuli] -> 2 FA 16:1(7Z) chain [chloroplast] + FA 18:2(9Z,12Z) chain [chloroplast] + TG backbone [chloroplast] | several | - | - | -
SLIMEr_1317: SLIME reaction | [GL0301] TG(18:1(9Z)/16:0/16:3(7Z,10Z,13Z)) [plastoglobuli] -> FA 16:0 chain [chloroplast] + FA 16:3(7Z,10Z,13Z) chain [chloroplast] + FA 18:1(9Z) chain [chloroplast] + TG backbone [chloroplast] | several | - | - | -
SLIMEr_1318: SLIME reaction | [GL0301] TG(16:2(7Z,10Z)/16:2(7Z,10Z)/18:0) [plastoglobuli] -> 2 FA 16:2(7Z,10Z) chain [chloroplast] + FA 18:0 chain [chloroplast] + TG backbone [chloroplast] | several | - | - | -
SLIMEr_1319: SLIME reaction | [GL0301] TG(18:2(9Z,12Z)/16:3(7Z,10Z,13Z)/16:0) [plastoglobuli] -> FA 16:0 chain [chloroplast] + FA 16:3(7Z,10Z,13Z) chain [chloroplast] + FA 18:2(9Z,12Z) chain [chloroplast] + TG backbone [chloroplast] | several | - | - | -
SLIMEr_1320: SLIME reaction | [GL0301] TG(16:0_16:2(7Z,10Z)_18:3(9Z,12Z,15Z)) [plastoglobuli] -> FA 16:0 chain [chloroplast] + FA 16:2(7Z,10Z) chain [chloroplast] + FA 18:3(9Z,12Z,15Z) chain [chloroplast] + TG backbone [chloroplast] | several | - | - | -
SLIMEr_1321: SLIME reaction | [GL0301] TG(16:1(7Z)_16:2(7Z,10Z)_18:2(9Z,12Z)) [plastoglobuli] -> FA 16:1(7Z) chain [chloroplast] + FA 16:2(7Z,10Z) chain [chloroplast] + FA 18:2(9Z,12Z) chain [chloroplast] + TG backbone [chloroplast] | several | - | - | -
SLIMEr_1322: SLIME reaction | [GL0301] TG(16:2(7Z,10Z)_16:2(7Z,10Z)_18:1(9Z)) [plastoglobuli] -> 2 FA 16:2(7Z,10Z) chain [chloroplast] + FA 18:1(9Z) chain [chloroplast] + TG backbone [chloroplast] | several | - | - | -
SLIMEr_1323: SLIME reaction | [GL0301] TG(18:1(9Z)/16:1(7Z)/16:3(7Z,10Z,13Z)) [plastoglobuli] -> FA 16:1(7Z) chain [chloroplast] + FA 16:3(7Z,10Z,13Z) chain [chloroplast] + FA 18:1(9Z) chain [chloroplast] + TG backbone [chloroplast] | several | - | - | -
SLIMEr_1324: SLIME reaction | [GL0301] TG(16:2(7Z,10Z)/16:3(7Z,10Z,13Z)/18:0) [plastoglobuli] -> FA 16:2(7Z,10Z) chain [chloroplast] + FA 16:3(7Z,10Z,13Z) chain [chloroplast] + FA 18:0 chain [chloroplast] + TG backbone [chloroplast] | several | - | - | -
SLIMEr_1325: SLIME reaction | [GL0301] TG(16:1(7Z)/16:1(7Z)/18:3(9Z,12Z,15Z)) [plastoglobuli] -> 2 FA 16:1(7Z) chain [chloroplast] + FA 18:3(9Z,12Z,15Z) chain [chloroplast] + TG backbone [chloroplast] | several | - | - | -
SLIMEr_1326: SLIME reaction | [GL0301] TG(16:0_16:3(7Z,10Z,13Z)_18:3(9Z,12Z,15Z)) [plastoglobuli] -> FA 16:0 chain [chloroplast] + FA 16:3(7Z,10Z,13Z) chain [chloroplast] + FA 18:3(9Z,12Z,15Z) chain [chloroplast] + TG backbone [chloroplast] | several | - | - | -
SLIMEr_1327: SLIME reaction | [GL0301] TG(16:1(7Z)_16:3(7Z,10Z,13Z)_18:2(9Z,12Z)) [plastoglobuli] -> FA 16:1(7Z) chain [chloroplast] + FA 16:3(7Z,10Z,13Z) chain [chloroplast] + FA 18:2(9Z,12Z) chain [chloroplast] + TG backbone [chloroplast] | several | - | - | -
SLIMEr_1328: SLIME reaction | [GL0301] TG(16:1(7Z)_16:2(7Z,10Z)_18:3(9Z,12Z,15Z)) [plastoglobuli] -> FA 16:1(7Z) chain [chloroplast] + FA 16:2(7Z,10Z) chain [chloroplast] + FA 18:3(9Z,12Z,15Z) chain [chloroplast] + TG backbone [chloroplast] | several | - | - | -
SLIMEr_1329: SLIME reaction | [GL0301] TG(16:2(7Z,10Z)_16:2(7Z,10Z)_18:2(9Z,12Z)) [plastoglobuli] -> 2 FA 16:2(7Z,10Z) chain [chloroplast] + FA 18:2(9Z,12Z) chain [chloroplast] + TG backbone [chloroplast] | several | - | - | -
SLIMEr_1330: SLIME reaction | [GL0301] TG(16:2(7Z,10Z)_16:3(7Z,10Z,13Z)_18:1(9Z)) [plastoglobuli] -> FA 16:2(7Z,10Z) chain [chloroplast] + FA 16:3(7Z,10Z,13Z) chain [chloroplast] + FA 18:1(9Z) chain [chloroplast] + TG backbone [chloroplast] | several | - | - | -
SLIMEr_1331: SLIME reaction | [GL0301] TG(18:3(9Z,12Z,15Z)/16:3(7Z,10Z,13Z)/16:1(7Z)) [plastoglobuli] -> FA 16:1(7Z) chain [chloroplast] + FA 16:3(7Z,10Z,13Z) chain [chloroplast] + FA 18:3(9Z,12Z,15Z) chain [chloroplast] + TG backbone [chloroplast] | several | - | - | -
SLIMEr_1332: SLIME reaction | [GL0301] TG(16:2(7Z,10Z)_16:3(7Z,10Z,13Z)_18:2(9Z,12Z)) [plastoglobuli] -> FA 16:2(7Z,10Z) chain [chloroplast] + FA 16:3(7Z,10Z,13Z) chain [chloroplast] + FA 18:2(9Z,12Z) chain [chloroplast] + TG backbone [chloroplast] | several | - | - | -
SLIMEr_1333: SLIME reaction | [GL0301] TG(16:2(7Z,10Z)_16:2(7Z,10Z)_18:3(9Z,12Z,15Z)) [plastoglobuli] -> 2 FA 16:2(7Z,10Z) chain [chloroplast] + FA 18:3(9Z,12Z,15Z) chain [chloroplast] + TG backbone [chloroplast] | several | - | - | -
SLIMEr_1334: SLIME reaction | [GL0301] TG(16:2(7Z,10Z)_16:3(7Z,10Z,13Z)_18:3(9Z,12Z,15Z)) [plastoglobuli] -> FA 16:2(7Z,10Z) chain [chloroplast] + FA 16:3(7Z,10Z,13Z) chain [chloroplast] + FA 18:3(9Z,12Z,15Z) chain [chloroplast] + TG backbone [chloroplast] | several | - | - | -
SLIMEr_1335: SLIME reaction | [GL0301] TG(18:2(9Z,12Z)/16:3(7Z,10Z,13Z)/16:3(7Z,10Z,13Z)) [plastoglobuli] -> 2 FA 16:3(7Z,10Z,13Z) chain [chloroplast] + FA 18:2(9Z,12Z) chain [chloroplast] + TG backbone [chloroplast] | several | - | - | -
SLIMEr_1336: SLIME reaction | [GL0301] TG(18:3(9Z,12Z,15Z)/16:3(7Z,10Z,13Z)/16:3(7Z,10Z,13Z)) [plastoglobuli] -> 2 FA 16:3(7Z,10Z,13Z) chain [chloroplast] + FA 18:3(9Z,12Z,15Z) chain [chloroplast] + TG backbone [chloroplast] | several | - | - | -
SLIMEr_1339: SLIME reaction | [GL0301] TG(18:1(9Z)/16:0/18:0) [plastoglobuli] -> FA 16:0 chain [chloroplast] + FA 18:0 chain [chloroplast] + FA 18:1(9Z) chain [chloroplast] + TG backbone [chloroplast] | several | - | - | -
SLIMEr_1343: SLIME reaction | [GL0301] TG(18:1(9Z)/16:1(7Z)/18:0) [plastoglobuli] -> FA 16:1(7Z) chain [chloroplast] + FA 18:0 chain [chloroplast] + FA 18:1(9Z) chain [chloroplast] + TG backbone [chloroplast] | several | - | - | -
SLIMEr_1345: SLIME reaction | [GL0301] TG(18:1(9Z)/16:0/18:1(9Z)) [plastoglobuli] -> FA 16:0 chain [chloroplast] + 2 FA 18:1(9Z) chain [chloroplast] + TG backbone [chloroplast] | several | - | - | -
SLIMEr_1348: SLIME reaction | [GL0301] TG(16:0_18:1(9Z)_18:2(9Z,12Z)) [plastoglobuli] -> FA 16:0 chain [chloroplast] + FA 18:1(9Z) chain [chloroplast] + FA 18:2(9Z,12Z) chain [chloroplast] + TG backbone [chloroplast] | several | - | - | -
SLIMEr_1350: SLIME reaction | [GL0301] TG(16:0/18:3(9Z,12Z,15Z)/18:0) [plastoglobuli] -> FA 16:0 chain [chloroplast] + FA 18:0 chain [chloroplast] + FA 18:3(9Z,12Z,15Z) chain [chloroplast] + TG backbone [chloroplast] | several | - | - | -
SLIMEr_1351: SLIME reaction | [GL0301] TG(18:1(9Z)/16:2(7Z,10Z)/18:0) [plastoglobuli] -> FA 16:2(7Z,10Z) chain [chloroplast] + FA 18:0 chain [chloroplast] + FA 18:1(9Z) chain [chloroplast] + TG backbone [chloroplast] | several | - | - | -
SLIMEr_1352: SLIME reaction | [GL0301] TG(18:2(9Z,12Z)/16:1(7Z)/18:0) [plastoglobuli] -> FA 16:1(7Z) chain [chloroplast] + FA 18:0 chain [chloroplast] + FA 18:2(9Z,12Z) chain [chloroplast] + TG backbone [chloroplast] | several | - | - | -
SLIMEr_1353: SLIME reaction | [GL0301] TG(18:1(9Z)/16:1(7Z)/18:1(9Z)) [plastoglobuli] -> FA 16:1(7Z) chain [chloroplast] + 2 FA 18:1(9Z) chain [chloroplast] + TG backbone [chloroplast] | several | - | - | -
SLIMEr_1355: SLIME reaction | [GL0301] TG(18:2(9Z,12Z)/18:2(9Z,12Z)/16:0) [plastoglobuli] -> FA 16:0 chain [chloroplast] + 2 FA 18:2(9Z,12Z) chain [chloroplast] + TG backbone [chloroplast] | several | - | - | -
SLIMEr_1357: SLIME reaction | [GL0301] TG(16:1(7Z)_18:1(9Z)_18:2(9Z,12Z)) [plastoglobuli] -> FA 16:1(7Z) chain [chloroplast] + FA 18:1(9Z) chain [chloroplast] + FA 18:2(9Z,12Z) chain [chloroplast] + TG backbone [chloroplast] | several | - | - | -
SLIMEr_1358: SLIME reaction | [GL0301] TG(18:2(9Z,12Z)/16:2(7Z,10Z)/18:0) [plastoglobuli] -> FA 16:2(7Z,10Z) chain [chloroplast] + FA 18:0 chain [chloroplast] + FA 18:2(9Z,12Z) chain [chloroplast] + TG backbone [chloroplast] | several | - | - | -
SLIMEr_1359: SLIME reaction | [GL0301] TG(16:0_18:1(9Z)_18:3(9Z,12Z,15Z)) [plastoglobuli] -> FA 16:0 chain [chloroplast] + FA 18:1(9Z) chain [chloroplast] + FA 18:3(9Z,12Z,15Z) chain [chloroplast] + TG backbone [chloroplast] | several | - | - | -
SLIMEr_1360: SLIME reaction | [GL0301] TG(18:1(9Z)/16:2(7Z,10Z)/18:1(9Z)) [plastoglobuli] -> FA 16:2(7Z,10Z) chain [chloroplast] + 2 FA 18:1(9Z) chain [chloroplast] + TG backbone [chloroplast] | several | - | - | -
SLIMEr_1362: SLIME reaction | [GL0301] TG(16:0_18:2(9Z,12Z)_18:3(9Z,12Z,15Z)) [plastoglobuli] -> FA 16:0 chain [chloroplast] + FA 18:2(9Z,12Z) chain [chloroplast] + FA 18:3(9Z,12Z,15Z) chain [chloroplast] + TG backbone [chloroplast] | several | - | - | -
SLIMEr_1363: SLIME reaction | [GL0301] TG(16:1(7Z)_18:2(9Z,12Z)_18:2(9Z,12Z)) [plastoglobuli] -> FA 16:1(7Z) chain [chloroplast] + 2 FA 18:2(9Z,12Z) chain [chloroplast] + TG backbone [chloroplast] | several | - | - | -
SLIMEr_1364: SLIME reaction | [GL0301] TG(16:2(7Z,10Z)_18:1(9Z)_18:2(9Z,12Z)) [plastoglobuli] -> FA 16:2(7Z,10Z) chain [chloroplast] + FA 18:1(9Z) chain [chloroplast] + FA 18:2(9Z,12Z) chain [chloroplast] + TG backbone [chloroplast] | several | - | - | -
SLIMEr_1365: SLIME reaction | [GL0301] TG(18:2(9Z,12Z)/16:3(7Z,10Z,13Z)/18:0) [plastoglobuli] -> FA 16:3(7Z,10Z,13Z) chain [chloroplast] + FA 18:0 chain [chloroplast] + FA 18:2(9Z,12Z) chain [chloroplast] + TG backbone [chloroplast] | several | - | - | -
SLIMEr_1366: SLIME reaction | [GL0301] TG(18:3(9Z,12Z,15Z)/16:2(7Z,10Z)/18:0) [plastoglobuli] -> FA 16:2(7Z,10Z) chain [chloroplast] + FA 18:0 chain [chloroplast] + FA 18:3(9Z,12Z,15Z) chain [chloroplast] + TG backbone [chloroplast] | several | - | - | -
SLIMEr_1367: SLIME reaction | [GL0301] TG(18:1(9Z)/16:1(7Z)/18:3(9Z,12Z,15Z)) [plastoglobuli] -> FA 16:1(7Z) chain [chloroplast] + FA 18:1(9Z) chain [chloroplast] + FA 18:3(9Z,12Z,15Z) chain [chloroplast] + TG backbone [chloroplast] | several | - | - | -
SLIMEr_1369: SLIME reaction | [GL0301] TG(16:0_18:3(9Z,12Z,15Z)_18:3(9Z,12Z,15Z)) [plastoglobuli] -> FA 16:0 chain [chloroplast] + 2 FA 18:3(9Z,12Z,15Z) chain [chloroplast] + TG backbone [chloroplast] | several | - | - | -
SLIMEr_1370: SLIME reaction | [GL0301] TG(16:1(7Z)_18:2(9Z,12Z)_18:3(9Z,12Z,15Z)) [plastoglobuli] -> FA 16:1(7Z) chain [chloroplast] + FA 18:2(9Z,12Z) chain [chloroplast] + FA 18:3(9Z,12Z,15Z) chain [chloroplast] + TG backbone [chloroplast] | several | - | - | -
SLIMEr_1371: SLIME reaction | [GL0301] TG(16:2(7Z,10Z)_18:2(9Z,12Z)_18:2(9Z,12Z)) [plastoglobuli] -> FA 16:2(7Z,10Z) chain [chloroplast] + 2 FA 18:2(9Z,12Z) chain [chloroplast] + TG backbone [chloroplast] | several | - | - | -
SLIMEr_1372: SLIME reaction | [GL0301] TG(16:3(7Z,10Z,13Z)_18:1(9Z)_18:2(9Z,12Z)) [plastoglobuli] -> FA 16:3(7Z,10Z,13Z) chain [chloroplast] + FA 18:1(9Z) chain [chloroplast] + FA 18:2(9Z,12Z) chain [chloroplast] + TG backbone [chloroplast] | several | - | - | -
SLIMEr_1373: SLIME reaction | [GL0301] TG(18:3(9Z,12Z,15Z)/16:3(7Z,10Z,13Z)/18:0) [plastoglobuli] -> FA 16:3(7Z,10Z,13Z) chain [chloroplast] + FA 18:0 chain [chloroplast] + FA 18:3(9Z,12Z,15Z) chain [chloroplast] + TG backbone [chloroplast] | several | - | - | -
SLIMEr_1374: SLIME reaction | [GL0301] TG(16:2(7Z,10Z)_18:1(9Z)_18:3(9Z,12Z,15Z)) [plastoglobuli] -> FA 16:2(7Z,10Z) chain [chloroplast] + FA 18:1(9Z) chain [chloroplast] + FA 18:3(9Z,12Z,15Z) chain [chloroplast] + TG backbone [chloroplast] | several | - | - | -
SLIMEr_1375: SLIME reaction | [GL0301] TG(18:3(9Z,12Z,15Z)/18:3(9Z,12Z,15Z)/16:1(7Z)) [plastoglobuli] -> FA 16:1(7Z) chain [chloroplast] + 2 FA 18:3(9Z,12Z,15Z) chain [chloroplast] + TG backbone [chloroplast] | several | - | - | -
SLIMEr_1376: SLIME reaction | [GL0301] TG(16:2(7Z,10Z)_18:2(9Z,12Z)_18:3(9Z,12Z,15Z)) [plastoglobuli] -> FA 16:2(7Z,10Z) chain [chloroplast] + FA 18:2(9Z,12Z) chain [chloroplast] + FA 18:3(9Z,12Z,15Z) chain [chloroplast] + TG backbone [chloroplast] | several | - | - | -
SLIMEr_1377: SLIME reaction | [GL0301] TG(16:3(7Z,10Z,13Z)_18:2(9Z,12Z)_18:2(9Z,12Z)) [plastoglobuli] -> FA 16:3(7Z,10Z,13Z) chain [chloroplast] + 2 FA 18:2(9Z,12Z) chain [chloroplast] + TG backbone [chloroplast] | several | - | - | -
SLIMEr_1378: SLIME reaction | [GL0301] TG(18:3(9Z,12Z,15Z)/16:3(7Z,10Z,13Z)/18:1(9Z)) [plastoglobuli] -> FA 16:3(7Z,10Z,13Z) chain [chloroplast] + FA 18:1(9Z) chain [chloroplast] + FA 18:3(9Z,12Z,15Z) chain [chloroplast] + TG backbone [chloroplast] | several | - | - | -
SLIMEr_1379: SLIME reaction | [GL0301] TG(16:2(7Z,10Z)_18:3(9Z,12Z,15Z)_18:3(9Z,12Z,15Z)) [plastoglobuli] -> FA 16:2(7Z,10Z) chain [chloroplast] + 2 FA 18:3(9Z,12Z,15Z) chain [chloroplast] + TG backbone [chloroplast] | several | - | - | -
SLIMEr_1380: SLIME reaction | [GL0301] TG(16:3(7Z,10Z,13Z)_18:2(9Z,12Z)_18:3(9Z,12Z,15Z)) [plastoglobuli] -> FA 16:3(7Z,10Z,13Z) chain [chloroplast] + FA 18:2(9Z,12Z) chain [chloroplast] + FA 18:3(9Z,12Z,15Z) chain [chloroplast] + TG backbone [chloroplast] | several | - | - | -
SLIMEr_1381: SLIME reaction | [GL0301] TG(16:3(7Z,10Z,13Z)_18:3(9Z,12Z,15Z)_18:3(9Z,12Z,15Z)) [plastoglobuli] -> FA 16:3(7Z,10Z,13Z) chain [chloroplast] + 2 FA 18:3(9Z,12Z,15Z) chain [chloroplast] + TG backbone [chloroplast] | several | - | - | -
SLIMEr_1394: SLIME reaction | [GL0301] TG(18:1(9Z)/18:2(9Z,12Z)/18:0) [plastoglobuli] -> FA 18:0 chain [chloroplast] + FA 18:1(9Z) chain [chloroplast] + FA 18:2(9Z,12Z) chain [chloroplast] + TG backbone [chloroplast] | several | - | - | -
SLIMEr_1402: SLIME reaction | [GL0301] TG(18:2(9Z,12Z)/18:2(9Z,12Z)/18:0) [plastoglobuli] -> FA 18:0 chain [chloroplast] + 2 FA 18:2(9Z,12Z) chain [chloroplast] + TG backbone [chloroplast] | several | - | - | -
SLIMEr_1404: SLIME reaction | [GL0301] TG(18:1(9Z)/18:2(9Z,12Z)/18:1(9Z)) [plastoglobuli] -> 2 FA 18:1(9Z) chain [chloroplast] + FA 18:2(9Z,12Z) chain [chloroplast] + TG backbone [chloroplast] | several | - | - | -
SLIMEr_1409: SLIME reaction | [GL0301] TG(18:2(9Z,12Z)/18:3(9Z,12Z,15Z)/18:0) [plastoglobuli] -> FA 18:0 chain [chloroplast] + FA 18:2(9Z,12Z) chain [chloroplast] + FA 18:3(9Z,12Z,15Z) chain [chloroplast] + TG backbone [chloroplast] | several | - | - | -
SLIMEr_1411: SLIME reaction | [GL0301] TG(18:1(9Z)_18:2(9Z,12Z)_18:2(9Z,12Z)) [plastoglobuli] -> FA 18:1(9Z) chain [chloroplast] + 2 FA 18:2(9Z,12Z) chain [chloroplast] + TG backbone [chloroplast] | several | - | - | -
SLIMEr_1415: SLIME reaction | [GL0301] TG(18:3(9Z,12Z,15Z)/18:3(9Z,12Z,15Z)/18:0) [plastoglobuli] -> FA 18:0 chain [chloroplast] + 2 FA 18:3(9Z,12Z,15Z) chain [chloroplast] + TG backbone [chloroplast] | several | - | - | -
SLIMEr_1417: SLIME reaction | [GL0301] TG(18:1(9Z)_18:2(9Z,12Z)_18:3(9Z,12Z,15Z)) [plastoglobuli] -> FA 18:1(9Z) chain [chloroplast] + FA 18:2(9Z,12Z) chain [chloroplast] + FA 18:3(9Z,12Z,15Z) chain [chloroplast] + TG backbone [chloroplast] | several | - | - | -
SLIMEr_1419: SLIME reaction | [GL0301] TG(18:2(9Z,12Z)/18:2(9Z,12Z)/18:2(9Z,12Z)) [plastoglobuli] -> 3 FA 18:2(9Z,12Z) chain [chloroplast] + TG backbone [chloroplast] | several | - | - | -
SLIMEr_1421: SLIME reaction | [GL0301] TG(18:3(9Z,12Z,15Z)/18:3(9Z,12Z,15Z)/18:1(9Z)) [plastoglobuli] -> FA 18:1(9Z) chain [chloroplast] + 2 FA 18:3(9Z,12Z,15Z) chain [chloroplast] + TG backbone [chloroplast] | several | - | - | -
SLIMEr_1423: SLIME reaction | [GL0301] TG(18:2(9Z,12Z)_18:2(9Z,12Z)_18:3(9Z,12Z,15Z)) [plastoglobuli] -> 2 FA 18:2(9Z,12Z) chain [chloroplast] + FA 18:3(9Z,12Z,15Z) chain [chloroplast] + TG backbone [chloroplast] | several | - | - | -
SLIMEr_1425: SLIME reaction | [GL0301] TG(18:2(9Z,12Z)_18:3(9Z,12Z,15Z)_18:3(9Z,12Z,15Z)) [plastoglobuli] -> FA 18:2(9Z,12Z) chain [chloroplast] + 2 FA 18:3(9Z,12Z,15Z) chain [chloroplast] + TG backbone [chloroplast] | several | - | - | -
SLIMEr_1427: SLIME reaction | [GL0301] TG(18:3(9Z,12Z,15Z)/18:3(9Z,12Z,15Z)/18:3(9Z,12Z,15Z)) [plastoglobuli] -> 3 FA 18:3(9Z,12Z,15Z) chain [chloroplast] + TG backbone [chloroplast] | several | - | - | -
SLIMEr_1628: SLIME reaction | [FA0101] FA 16:1(7Z) [chloroplastMembrane] -> FA 16:1(7Z) chain [chloroplast] + fatty acid backbone [chloroplast] | several | - | - | -
SLIMEr_1629: SLIME reaction | [FA0101] FA 16:2(7Z,10Z) [chloroplastMembrane] -> FA 16:2(7Z,10Z) chain [chloroplast] + fatty acid backbone [chloroplast] | several | - | - | -
SLIMEr_1630: SLIME reaction | [FA0101] FA 16:3(7Z,10Z,13Z) [chloroplastMembrane] -> FA 16:3(7Z,10Z,13Z) chain [chloroplast] + fatty acid backbone [chloroplast] | several | - | - | -
SLIMEr_1631: SLIME reaction | [FA0101] FA 18:2(9Z,12Z) [chloroplastMembrane] -> FA 18:2(9Z,12Z) chain [chloroplast] + fatty acid backbone [chloroplast] | several | - | - | -
SLIMEr_1632: SLIME reaction | [FA0101] FA 18:3(9Z,12Z,15Z) [chloroplastMembrane] -> FA 18:3(9Z,12Z,15Z) chain [chloroplast] + fatty acid backbone [chloroplast] | several | - | - | -
SLIMEr_269: SLIME reaction | [PR010401] Chlorophyll_a -> Chlorophyll backbone + Chlorophyll-a chain + Phytyl chain | chloroplast | - | - | -
SLIMEr_270: SLIME reaction | [PR010401] Chlorophyll_b -> Chlorophyll backbone + Chlorophyll-b chain + Phytyl chain | chloroplast | - | - | -